Proteasome - Rhodococcus erythropolis PR4
KEGG pathway rer03050
Organism: Rhodococcus erythropolis PR4 (Prokaryotes > Bacteria > Actinomycetota > Rhodococcus)
Projected from a reference pathway through KEGG orthologs, so not all of it need apply to this organism.
Class: Genetic Information Processing > Folding, sorting and degradation

The proteasome is a protein-destroying apparatus involved in many essential cellular functions, such as regulation of cell cycle, cell differentiation, signal transduction pathways, antigen processing for appropriate immune responses, stress signaling, inflammatory responses, and apoptosis. It is capable of degrading a variety of cellular proteins in a rapid and timely fashion and most substrate proteins are modified by ubiquitin before their degradation by the proteasome. The proteasome is a large protein complex consisting of a proteolytic core called the 20S particle and ancillary factors that regulate its activity in various ways. The most common form is the 26S proteasome containing one 20S core particle and two 19S regulatory particles that enable the proteasome to degrade ubiquitinated proteins by an ATP-dependent mechanism. Another form is the immunoproteasome containing two 11S regulatory particles, PA28 alpha and PA28 beta, which are induced by interferon gamma under the conditions of intensified immune response. Other regulatory particles include PA28 gamma and PA200. Although PA28 gamma also belongs to a family of activators of the 20S proteasome, it is localized within the nucleus and forms a homoheptamer. PA28 gamma has been implicated in the regulation of cell cycle progression and apoptosis. PA200 has been identified as a large nuclear protein that stimulates proteasomal hydrolysis of peptides.

Genes:
  arc (RER_31790): probable ATPase ARC [K13527]
  prcA (RER_31730): 20S proteasome alpha-type subunit [K03432; EC 3.4.25.1]
  prcB (RER_31740): 20S proteasome beta-type subunit [K03433; EC 3.4.25.1]
